Nucleotide interconversion in Bacillus cereus 172560W
Subsystem of AGORA2 Bacillus cereus 172560W, a genome-scale metabolic model of Bacillus cereus 172560W, version 2.01. It holds 80 reactions and 82 genes.

1. 2,3-Cyclic UMP 3-nucleotidohydrolase (23PDE2), EC 3.1.4.16
   2,3-cyclic UMP(1-) + H2O -> 3-UMP(2-) + H+  (cytosol)
   Genes: WP_001171074.1 or WP_000437440.1 or BCERE0005_RS12520 or BCERE0005_RS19075 or WP_000748609.1 or BCERE0005_RS16920

2. 2,3-Cyclic CMP 3-nucleotidohydrolase (23PDE4), EC 3.1.4.16
   2,3-Cyclic CMP + H2O -> 3-cmp + H+  (cytosol)
   Genes: WP_001171074.1 or WP_000437440.1 or BCERE0005_RS12520 or BCERE0005_RS19075 or WP_000748609.1 or BCERE0005_RS16920

3. 2,3-Cyclic AMP 3-nucleotidohydrolase (23PDE7), EC 3.1.4.16
   2,3-Cyclic AMP + H2O -> 3-AMP(2-) + H+  (cytosol)
   Genes: WP_000748609.1 or BCERE0005_RS19075 or BCERE0005_RS16920 or WP_000437440.1 or WP_001171074.1 or BCERE0005_RS12520

4. 2,3-Cyclic GMP 3-nucleotidohydrolase (23PDE9), EC 3.1.4.16
   2,3-Cyclic GMP + H2O -> 3-GMP + H+  (cytosol)
   Genes: BCERE0005_RS16920 or BCERE0005_RS19075 or WP_000748609.1 or BCERE0005_RS12520 or WP_001171074.1 or WP_000437440.1

5. Adenylate Kinase (ADK1), EC 2.7.4.3
   AMP + ATP <-> 2 ADP  (cytosol)
   Genes: 526967.3.2242_17.peg

6. Adentylate Kinase (GTP) (ADK3), EC 2.7.4.10, 2.7.4.4
   AMP + GTP <-> ADP + GDP  (cytosol)
   Genes: 526967.3.2242_17.peg

7. Adenylate Cyclase (ADNCYC), EC 4.6.1.1
   ATP -> 3,5-cyclic AMP(1-) + Diphosphate  (cytosol)
   Genes: BCERE0005_RS05650 or BCERE0005_RS05650

8. ADPribose Diphosphatase (ADPRDP), EC 3.6.1.13
   ADPribose + H2O -> AMP + 2 H+ + alpha-D-Ribose 5-phosphate  (cytosol)
   Genes: BCERE0005_RS18935 or WP_000153576.1 or WP_000067041.1

9. 3, 5-Bisphosphate Nucleotidase (BPNT), EC 3.1.3.7, 3.1.3.97
   H2O + adenosine 3,5-bismonophosphate(4-) -> AMP + phosphate  (cytosol)

10. ATPcytidine 5-Phosphotransferase (CYTDK1), EC 2.7.1.213, 2.7.1.48
   ATP + Cytidine -> ADP + CMP + H+  (cytosol)
   Genes: BCERE0005_RS20475 or (WP_001080553.1 or BCERE0005_RS13235 or BCERE0005_RS14640 or WP_000106122.1 or BCERE0005_RS13545 or WP_000537078.1)

11. cytidine kinase (GTP) (CYTDK2), EC 2.7.1.213, 2.7.1.48
   Cytidine + GTP -> CMP + GDP + H+  (cytosol)
   Genes: BCERE0005_RS20475 or (WP_000106122.1 or BCERE0005_RS13235 or WP_001080553.1 or BCERE0005_RS14640 or WP_000537078.1 or BCERE0005_RS13545)

12. Cytidylate Kinase (CMP) (CYTK1), EC 2.7.4.14, 2.7.4.25
   ATP + CMP <-> ADP + CDP  (cytosol)
   Genes: WP_000361250.1 or BCERE0005_RS07175

13. adenylate kinase (CTP) (ADK5)
   AMP + CTP <-> ADP + CDP  (cytosol)
   Genes: 526967.3.2242_17.peg

14. Nucleoside-Diphosphate Kinase (ATP:CDP) (NDPK3), EC 2.7.4.6
   ATP + CDP <-> ADP + CTP  (cytosol)
   Genes: BCERE0005_RS07265 or WP_000415883.1

15. ribonucleoside-triphosphate reductase (CTP) (RNTR3), EC 1.17.4.2
   CTP + Reduced thioredoxin -> dCTP + H2O + Oxidized thioredoxin  (cytosol)
   Genes: BCERE0005_RS16585 or WP_000940072.1

16. adenylate kinase (dCTP) (ADK8)
   AMP + dCTP <-> ADP + dCDP  (cytosol)
   Genes: 526967.3.2242_17.peg

17. Cytidylate Kinase (dCMP) (CYTK2), EC 2.7.4.13, 2.7.4.14, 2.7.4.25
   ATP + dCMP <-> ADP + dCDP  (cytosol)
   Genes: BCERE0005_RS07175 or WP_000361250.1

18. Nucleoside-Diphosphate Kinase (ATP:dCDP) (NDPK7), EC 2.7.4.6
   ATP + dCDP <-> ADP + dCTP  (cytosol)
   Genes: BCERE0005_RS07265 or WP_000415883.1

19. Ribonucleoside-Diphosphate Reductase (CDP) (RNDR3), EC 1.17.4.1
   CDP + Reduced thioredoxin -> dCDP + H2O + Oxidized thioredoxin  (cytosol)
   Genes: BCERE0005_RS06435 and BCERE0005_RS06445 and BCERE0005_RS06440

20. Deoxyuridine Kinase (ATP:Deoxyuridine) (DURIK1), EC 2.7.1.145, 2.7.1.21
   ATP + Deoxyuridine -> ADP + dUMP + H+  (cytosol)
   Genes: (WP_000280859.1 or BCERE0005_RS25085) or WP_000380499.1

21. Thymidylate Synthase (TMDS), EC 2.1.1.45
   dUMP + 5,10-Methylenetetrahydrofolate -> 7,8-Dihydrofolate + dTMP  (cytosol)
   Genes: 526967.3.2469_20.peg

22. DTMP Kinase (DTMPK), EC 2.7.4.12, 2.7.4.13, 2.7.4.9
   ATP + dTMP -> ADP + dTDP  (cytosol)
   Genes: WP_000677214.1 or BCERE0005_RS00340

23. adenylate kinase (dTTP) (ADK10)
   AMP + dTTP <-> ADP + dTDP  (cytosol)
   Genes: 526967.3.2242_17.peg

24. Nucleoside-Diphosphate Kinase (ATP:dTDP) (NDPK4), EC 2.7.4.6
   ATP + dTDP <-> ADP + dTTP  (cytosol)
   Genes: BCERE0005_RS07265 or WP_000415883.1

25. ATP:dUMP Phosphotransferase (URIDK3), EC 3.2.1.18
   ATP + dUMP <-> ADP + dUDP  (cytosol)
   Genes: WP_001257741.1 or BCERE0005_RS17650

26. adenylate kinase (dUTP) (ADK11)
   AMP + dUTP <-> ADP + dUDP  (cytosol)
   Genes: 526967.3.2242_17.peg

27. Nucleoside-Diphosphate Kinase (ATP:dUDP) (NDPK6), EC 2.7.4.6
   ATP + dUDP <-> ADP + dUTP  (cytosol)
   Genes: BCERE0005_RS07265 or WP_000415883.1

28. Deoxyuridine Phosphorylase (DURIPP), EC 2.4.2.1, 2.4.2.2, 2.4.2.3, 2.4.2.4
   Deoxyuridine + phosphate <-> 2-Deoxy-D-ribose 1-phosphate + uracil  (cytosol)
   Genes: (BCERE0005_RS23950 or BCERE0005_RS07005 or BCERE0005_RS18895) or (WP_001243069.1 or BCERE0005_RS08450 or WP_001983022.1 or BCERE0005_RS18890) or (WP_001078446.1 or WP_000110707.1)

29. GTP:GTP guanylyltransferase (GTPGT)
   2 GTP + H+ <-> Bis(5-guanosyl) tetraphosphate/GppppG + Diphosphate  (cytosol)
   Genes: WP_000923398.1

30. Inosine hydrolase (INSH), EC 3.2.2.8
   H2O + Inosine -> Hypoxanthine + D-ribose  (cytosol)
   Genes: (BCERE0005_RS11900 or BCERE0005_RS10830 or WP_001125054.1 or WP_001223683.1 or BCERE0005_RS14045 or BCERE0005_RS26855 or BCERE0005_RS16110 or BCERE0005_RS24155) or WP_001114477.1

31. Hypoxanthine:Oxygen Oxidoreductase (r0395), EC 1.17.3.2
   H2O + Hypoxanthine + O2 -> Hydrogen peroxide + Xanthine  (cytosol)
   Genes: WP_000940072.1

32. Purine-Nucleoside Phosphorylase (Xanthosine) (PUNP7), EC 2.4.2.-, 2.4.2.1
   phosphate + xanthosine <-> alpha-D-Ribose 1-phosphate + Xanthine  (cytosol)
   Genes: (BCERE0005_RS18895 or BCERE0005_RS07005 or BCERE0005_RS23950) or (WP_000110707.1 or WP_001078446.1)

33. Purine-Nucleoside Phosphorylase (Adenosine) (PUNP1), EC 2.4.2.1
   Adenosine + phosphate <-> Adenine + alpha-D-Ribose 1-phosphate  (cytosol)
   Genes: (BCERE0005_RS18895 or BCERE0005_RS23950 or BCERE0005_RS07005) or (WP_001078446.1 or WP_000110707.1)

34. adenine deaminase (ADD), EC 3.5.4.2
   Adenine + H2O + H+ -> Hypoxanthine + Ammonium  (cytosol)
   Genes: BCERE0005_RS13435 or WP_000504389.1

35. Nucleoside-Diphosphate Kinase (ATP:GDP) (NDPK1), EC 2.7.4.6
   ATP + GDP <-> ADP + GTP  (cytosol)
   Genes: BCERE0005_RS07265 or WP_000415883.1

36. Nucleoside-Diphosphate Kinase (ATP:DIDP) (NDPK10), EC 2.7.4.6
   ATP + dIDP <-> ADP + dITP(4-)  (cytosol)
   Genes: WP_000415883.1

37. Nucleoside-Diphosphate Kinase (ATP:UDP) (NDPK2), EC 2.7.4.6
   ATP + UDP <-> ADP + UTP  (cytosol)
   Genes: 526967.3.1805_16.peg

38. CTP Synthase (NH3) (CTPS1), EC 6.3.4.2
   ATP + Ammonium + UTP -> ADP + CTP + 2 H+ + phosphate  (cytosol)
   Genes: (BCERE0005_RS25125 or WP_000846982.1) or (BCERE0005_RS21945 or WP_000727588.1)

39. UTPcytidine 5-phosphotransferase (CYTDK4), EC 2.7.1.48
   Cytidine + UTP -> CMP + H+ + UDP  (cytosol)
   Genes: BCERE0005_RS20475 or (WP_001080553.1 or BCERE0005_RS14640 or BCERE0005_RS13235 or WP_000106122.1 or BCERE0005_RS13545 or WP_000537078.1)

40. ribonucleoside-triphosphate reductase (UTP) (RNTR4), EC 1.17.4.2
   Reduced thioredoxin + UTP -> dUTP + H2O + Oxidized thioredoxin  (cytosol)
   Genes: BCERE0005_RS16585 or WP_000940072.1

41. Uridine triphosphate:AMP phosphotransferase (UTPATPT), EC 2.7.4.10
   AMP + UTP <-> ADP + UDP  (cytosol)
   Genes: 526967.3.2242_17.peg

42. ATP:nucleoside-phosphate phosphotransferase (NPPH)
   ATP + Nucleoside phosphate <-> ADP + Nucleoside diphosphate  (cytosol)
   Genes: WP_001257741.1 or BCERE0005_RS17650

43. NTP phosphohydrolase (NTPPH)
   H2O + Nucleoside triphosphate <-> H+ + Nucleoside diphosphate + phosphate  (cytosol)
   Genes: WP_000815939.1

44. 5-Nucleotidase (AMP) (NTD7), EC 3.1.3.5
   AMP + H2O -> Adenosine + phosphate  (cytosol)
   Genes: BCERE0005_RS18965 or BCERE0005_RS14865

45. Adenosine Kinase (ADNK1), EC 2.7.1.20, 2.7.1.74
   Adenosine + ATP -> ADP + AMP + H+  (cytosol)
   Genes: WP_000219316.1 or BCERE0005_RS22160

46. guanosine-3,5-bis(diphosphate) 3-diphosphatase (PPGPPDP), EC 3.1.7.2
   H2O + Guanosine 3,5-bis(diphosphate) -> GDP + Diphosphate  (cytosol)
   Genes: BCERE0005_RS04730

47. Ribonucleoside-Diphosphate Reductase (ADP) (RNDR1), EC 1.17.4.1
   ADP + Reduced thioredoxin -> dADP + H2O + Oxidized thioredoxin  (cytosol)
   Genes: BCERE0005_RS06435 and BCERE0005_RS06440 and BCERE0005_RS06445

48. adenylate kinase (dATP) (ADK7)
   AMP + dATP <-> ADP + dADP  (cytosol)
   Genes: 526967.3.2242_17.peg

49. guanylate kinase (GMPdATP) (GK2), EC 2.7.4.8
   dATP + GMP <-> dADP + GDP  (cytosol)
   Genes: BCERE0005_RS17650 or WP_001257741.1

50. Nucleoside-Diphosphate Kinase (ATP:dADP) (NDPK8), EC 2.7.4.6
   ATP + dADP <-> ADP + dATP  (cytosol)
   Genes: BCERE0005_RS07265 or WP_000415883.1

51. ATP:AMP Phosphotransferase Ec:2.7.4.11 (r0345)
   ATP + dAMP(2-) <-> ADP + dADP  (cytosol)
   Genes: BCERE0005_RS00620 or WP_001048989.1

52. Ribonucleoside-Diphosphate Reductase (GDP) (RNDR2), EC 1.17.4.1
   GDP + Reduced thioredoxin -> dGDP + H2O + Oxidized thioredoxin  (cytosol)
   Genes: BCERE0005_RS06435 and BCERE0005_RS06440 and BCERE0005_RS06445

53. adenylate kinase (dGTP) (ADK9)
   AMP + dGTP <-> ADP + dGDP  (cytosol)
   Genes: 526967.3.2242_17.peg

54. Deoxyguanylate Kinase (dGMP:ATP) (DGK1), EC 2.7.4.12, 2.7.4.13, 2.7.4.8
   ATP + dGMP <-> ADP + dGDP  (cytosol)
   Genes: (WP_001257741.1 or BCERE0005_RS17650) or (BCERE0005_RS17650 or WP_001257741.1)

55. Nucleoside-Diphosphate Kinase (ATP:dGDP) (NDPK5), EC 2.7.4.6
   ATP + dGDP <-> ADP + dGTP  (cytosol)
   Genes: BCERE0005_RS07265 or WP_000415883.1

56. Nucleoside triphosphate tripolyhydrolase (NTPTP1), EC 3.1.5.1
   dGTP + H2O -> Deoxyguanosine + triphosphate(5-)  (cytosol)
   Genes: BCERE0005_RS12695

57. ATP:Deoxyguanosine 5-Phosphotransferase (r0456), EC 2.7.1.113
   ATP + Deoxyguanosine -> ADP + dGMP + H+  (cytosol)
   Genes: ((BCERE0005_RS00045 or BCERE0005_RS00050 or WP_000148218.1) and (BCERE0005_RS00045 or BCERE0005_RS00050)) or (WP_000148218.1 or BCERE0005_RS00045 or BCERE0005_RS00050)

58. 5-Nucleotidase (dGMP) (NTD8), EC 3.1.3.5, 3.1.3.89
   dGMP + H2O -> Deoxyguanosine + phosphate  (cytosol)
   Genes: BCERE0005_RS18965 or BCERE0005_RS14865

59. adenylate kinase (Inorganic triphosphate) (ADK2), EC 2.7.4.3
   AMP + triphosphate(5-) <-> ADP + Diphosphate  (cytosol)
   Genes: WP_001048989.1 or BCERE0005_RS00620

60. Ribonucleoside-Diphosphate Reductase (UDP) (RNDR4), EC 1.17.4.1
   Reduced thioredoxin + UDP -> dUDP + H2O + Oxidized thioredoxin  (cytosol)
   Genes: BCERE0005_RS06435 and BCERE0005_RS06445 and BCERE0005_RS06440

61. ribonucleoside-triphosphate reductase (ATP) (RNTR1), EC 1.17.4.2
   ATP + Reduced thioredoxin -> dATP + H2O + Oxidized thioredoxin  (cytosol)
   Genes: BCERE0005_RS16585 or WP_000940072.1

62. ribonucleoside-triphosphate reductase (GTP) (RNTR2), EC 1.17.4.2
   GTP + Reduced thioredoxin -> dGTP + H2O + Oxidized thioredoxin  (cytosol)
   Genes: BCERE0005_RS16585 or WP_000940072.1

63. Sulfate Adenylyltransferase (SADT), EC 2.7.7.4
   ATP + H+ + sulfate -> 5-adenylyl sulfate(2-) + Diphosphate  (cytosol)
   Genes: 526967.3.997_4.peg or 526967.3.999_11.peg

64. Adenylyl-Sulfate Kinase (ADSK), EC 2.7.1.25
   5-adenylyl sulfate(2-) + ATP -> ADP + H+ + Phosphoadenosine phosphosulfate  (cytosol)
   Genes: 526967.3.1714.peg

65. Thymidine Kinase (ATP:Thymidine) (TMDK1), EC 2.7.1.145, 2.7.1.21
   ATP + Thymidine -> ADP + dTMP + H+  (cytosol)
   Genes: (WP_000280859.1 or BCERE0005_RS25085) or WP_000380499.1

66. UMP Kinase (UMPK), EC 2.7.4.14, 2.7.4.22, 2.7.4.4
   ATP + UMP <-> ADP + UDP  (cytosol)
   Genes: (BCERE0005_RS00620 or WP_001048989.1) or (WP_001257741.1 or BCERE0005_RS17650)

67. Adenylosuccinate Synthase (ADSS), EC 6.3.4.4
   L-aspartate + GTP + IMP -> N6-(1,2-Dicarboxyethyl)-AMP + GDP + 2 H+ + phosphate  (cytosol)
   Genes: 526967.3.5735.peg

68. ITPcytidine 5-phosphotransferase (CYTDK3), EC 2.7.4.14
   Cytidine + ITP(3-) -> CMP + H+ + IDP(3-)  (cytosol)
   Genes: WP_000361250.1 or BCERE0005_RS07175

69. Nucleoside-Diphosphate Kinase (ATP:IDP) (NDPK9), EC 2.7.4.6
   ATP + IDP(3-) <-> ADP + ITP(3-)  (cytosol)
   Genes: BCERE0005_RS07265 or WP_000415883.1

70. Deoxyadenosine Kinase (DADNK), EC 2.7.1.145, 2.7.1.74, 2.7.1.76
   ATP + 2-deoxyadenosine -> ADP + dAMP(2-) + H+  (cytosol)
   Genes: (BCERE0005_RS00050 or BCERE0005_RS00045 or WP_000148218.1) and (BCERE0005_RS00045 or BCERE0005_RS00050)

71. 5-Nucleotidase (dAMP) (NTD6), EC 3.1.3.5, 3.1.3.89
   dAMP(2-) + H2O -> 2-deoxyadenosine + phosphate  (cytosol)
   Genes: BCERE0005_RS18965 or BCERE0005_RS14865

72. Guanylate Kinase (GMP:ATP) (GK1), EC 2.7.4.8
   ATP + GMP <-> ADP + GDP  (cytosol)
   Genes: (WP_001257741.1 or BCERE0005_RS17650) or (BCERE0005_RS17650 or WP_001257741.1)

73. GMP Reductase (GMPR), EC 1.7.1.7
   GMP + 2 H+ + NADPH -> IMP + NADP+ + Ammonium  (cytosol)
   Genes: 526967.3.5723.peg

74. IMP Dehydrogenase (IMPD), EC 1.1.1.205
   H2O + IMP + NAD+ -> H+ + NADH + Xanthosine 5-phosphate  (cytosol)
   Genes: 526967.3.5781_19.peg

75. GMP Synthase (GMPS2), EC 6.3.5.2
   ATP + L-glutamine + H2O + Xanthosine 5-phosphate -> AMP + L-glutamate + GMP + 2 H+ + Diphosphate  (cytosol)
   Genes: 526967.3.2_17.peg

76. 5-Nucleotidase (GMP) (NTD9), EC 3.1.3.5
   GMP + H2O -> Guanosine + phosphate  (cytosol)
   Genes: BCERE0005_RS18965 or BCERE0005_RS14865

77. Guanosine ribohydrolase (GNNUC), EC 3.2.2.1
   Guanosine + H2O -> Guanine + D-ribose  (cytosol)
   Genes: WP_001223683.1 or WP_001125054.1 or BCERE0005_RS10830 or BCERE0005_RS11900 or BCERE0005_RS24155 or BCERE0005_RS26855 or BCERE0005_RS14045 or BCERE0005_RS16110

78. Guanosine Aminohydrolase (r1384), EC 3.5.4.15
   Guanosine + H2O + H+ <-> Ammonium + xanthosine  (cytosol)
   Genes: WP_000803962.1 or BCERE0005_RS06740

79. Xanthosine hydrolase (XTSNH), EC 3.2.2.8
   H2O + xanthosine -> D-ribose + Xanthine  (cytosol)
   Genes: BCERE0005_RS11900 or BCERE0005_RS10830 or WP_001125054.1 or WP_001223683.1 or BCERE0005_RS16110 or BCERE0005_RS26855 or BCERE0005_RS14045 or BCERE0005_RS24155

80. 5-Nucleotidase (XMP) (NTD10), EC 3.1.3.5
   H2O + Xanthosine 5-phosphate -> phosphate + xanthosine  (cytosol)
   Genes: BCERE0005_RS14865 or BCERE0005_RS18965

Genes: WP_001171074.1, WP_000437440.1, BCERE0005_RS12520, BCERE0005_RS19075, WP_000748609.1, BCERE0005_RS16920, BCERE0005_RS13435, WP_000504389.1, 526967.3.2242_17.peg, WP_001048989.1, BCERE0005_RS00620, BCERE0005_RS05650, WP_000219316.1, BCERE0005_RS22160, BCERE0005_RS18935, WP_000153576.1, WP_000067041.1, 526967.3.1714.peg, 526967.3.5735.peg, BCERE0005_RS25125, WP_000846982.1, BCERE0005_RS21945, WP_000727588.1, BCERE0005_RS20475, WP_001080553.1, BCERE0005_RS13235, BCERE0005_RS14640, WP_000106122.1, BCERE0005_RS13545, WP_000537078.1, WP_000361250.1, BCERE0005_RS07175, BCERE0005_RS00050, BCERE0005_RS00045, WP_000148218.1, WP_001257741.1, BCERE0005_RS17650, WP_000677214.1, BCERE0005_RS00340, WP_000280859.1, BCERE0005_RS25085, WP_000380499.1, BCERE0005_RS23950, BCERE0005_RS07005, BCERE0005_RS18895, WP_001243069.1, BCERE0005_RS08450, WP_001983022.1, BCERE0005_RS18890, WP_001078446.1, WP_000110707.1, 526967.3.5723.peg, 526967.3.2_17.peg, WP_001223683.1, WP_001125054.1, BCERE0005_RS10830, BCERE0005_RS11900, BCERE0005_RS24155, BCERE0005_RS26855, BCERE0005_RS14045, BCERE0005_RS16110, WP_000923398.1, 526967.3.5781_19.peg, WP_001114477.1, BCERE0005_RS07265, WP_000415883.1, 526967.3.1805_16.peg, BCERE0005_RS14865, BCERE0005_RS18965, WP_000815939.1, BCERE0005_RS12695, BCERE0005_RS04730, BCERE0005_RS06435, BCERE0005_RS06440, BCERE0005_RS06445, BCERE0005_RS16585, WP_000940072.1, 526967.3.997_4.peg, 526967.3.999_11.peg, 526967.3.2469_20.peg, WP_000803962.1, BCERE0005_RS06740